One subsystem of Path2Models BMID000000141665, a genome-scale metabolic model of Anaplasma marginale (strain St. Maries): 8 reactions and 5 genes.
The model assigns no subsystems; reactions are grouped by the KEGG pathway of their KEGG reaction, so a group may be only a fragment of its pathway. Arrows are two-way because the pipeline did not curate directions.

- H(+) + diphosphate(3-) + UDP-N-acetyl-alpha-D-glucosamine(2-) <-> H(+) + UTP (3-) + N-acetyl-alpha-D-glucosamine 1-phosphate(2-) in the intracellular. UTP:N-acetyl-alpha-D-glucosamine-1-phosphate uridylyltransferase (EC 2.7.7.23), encoded by AM058. KEGG R00416.
- H(+) + CoA + N-acetyl-alpha-D-glucosamine 1-phosphate(2-) <-> acetyl-CoA(4-) + alpha-D-glucosamine 1-phosphate(1-) in the intracellular. Acetyl-CoA:D-glucosamine-1-phosphate N-acetyltransferase (EC 2.3.1.157), encoded by AM058. KEGG R05332.
- alpha-D-glucosamine 1-phosphate(1-) <-> 2-ammonio-2-deoxy-D-glucopyranose 6-phosphate(1-) in the intracellular. D-Glucosamine 1-phosphate 1,6-phosphomutase (EC 5.4.2.10, 5.4.2.2), encoded by AM940. KEGG R02060.
- L-glutamine zwitterion + beta-D-fructofuranose 6-phosphate(2-) <-> 2-ammonio-2-deoxy-D-glucopyranose 6-phosphate(1-) + L-glutamate in the intracellular. L-glutamine:D-fructose-6-phosphate isomerase (deaminating) (EC 2.6.1.16), encoded by AM1013. KEGG R00768.
- H2O + 2-ammonio-2-deoxy-D-glucopyranose 6-phosphate(1-) <-> NH4(+) + beta-D-fructofuranose 6-phosphate(2-) in the intracellular. D-glucosamine-6-phosphate aminohydrolase (ketol isomerizing) (EC 3.5.99.6), encoded by AM1013. KEGG R00765.
- UDP-N-acetyl-alpha-D-glucosamine(2-) + phosphoenolpyruvate <-> UDP-N-acetyl-3-O-(1-carboxylatovinyl)-alpha-D-glucosamine + phosphate in the intracellular. Phosphoenolpyruvate:UDP-N-acetyl-D-glucosamine 1-carboxyvinyl-transferase (EC 2.5.1.7), encoded by AM145. KEGG R00660.
- H(+) + NADH(2-) + UDP-N-acetyl-3-O-(1-carboxylatovinyl)-alpha-D-glucosamine <-> UDP-N-acetyl-alpha-D-muramate + NAD(+) in the intracellular. UDP-N-acetylmuramate:NADP+ oxidoreductase (EC 1.1.1.158), encoded by AM701. KEGG R03191.
- H(+) + UDP-N-acetyl-3-O-(1-carboxylatovinyl)-alpha-D-glucosamine + NADPH <-> NADP(+) + UDP-N-acetyl-alpha-D-muramate in the intracellular. UDP-N-acetylmuramate:NADP+ oxidoreductase (EC 1.1.1.158), encoded by AM701. KEGG R03192.

Genes: AM1013, AM058, AM940, AM145, AM701

Subsystem: Amino sugar and nucleotide sugar metabolism